Glycerolipid metabolism in an organism or community that the file does not name
Subsystem of GCF_009874095.1 (pascalaldo/bigg_models_data), a genome-scale metabolic model of an organism or community that the file does not name. It holds 3 reactions and 3 genes.
The model file names no subsystems; reactions are grouped by the subsystem or pathway that their identifiers have in BiGG, VMH, KEGG or MetaCyc, so a group may be only a fragment of its pathway.

1. Alcohol dehydrogenase  glycerol  NADP, EC 1.1.1.2, 1.1.1.21, 1.1.1.372, 1.1.1.72
   D-Glyceraldehyde + H+ + NADPH <=> Glycerol + NADP+  (cytosol)
   Genes: CLOINNGCF_009874095_03820

2. Dihydroxyacetone kinase, EC 2.7.1.29
   ATP + Dihydroxyacetone => ADP + Dihydroxyacetone phosphate + H+  (cytosol)
   Genes: CLOINNGCF_009874095_17115

3. D-Glyceraldehyde dehydrogenase, EC 1.2.1.3
   D-Glyceraldehyde + H2O + NAD+ => (R)-Glycerate + 2 H+ + NADH  (cytosol)
   Genes: CLOINNGCF_009874095_19770